Cardiolipin Biosynthesis CL(14:0/19:0/20:0/22:0) (SMP0201495, PW203188)

Organism: Homo sapiens
Category: Metabolite Pathway / Metabolic

Summary
Cardiolipin (CL) is an important component of the inner mitochondrial membrane where it constitutes about 20% of the total lipid composition. It is essential for the optimal function of numerous enzymes that are involved in mitochondrial energy metabolism (Wikipedia). Cardiolipin biosynthesis occurs mainly in the mitochondria, but there also exists an alternative synthesis route for CDP-diacylglycerol that takes place in the endoplasmic reticulum. This second route may supplement this pathway. All membrane-localized enzymes are coloured dark green in the image. First, dihydroxyacetone phosphate (or glycerone phosphate) from glycolysis is used by the cytosolic enzyme glycerol-3-phosphate dehydrogenase [NAD(+)] to synthesize sn-glycerol 3-phosphate. Second, the mitochondrial outer membrane enzyme glycerol-3-phosphate acyltransferase esterifies an acyl-group to the sn-1 position of sn-glycerol 3-phosphate to form 1-acyl-sn-glycerol 3-phosphate (lysophosphatidic acid or LPA). Third, the enzyme 1-acyl-sn-glycerol-3-phosphate acyltransferase converts LPA into phosphatidic acid (PA or 1,2-diacyl-sn-glycerol 3-phosphate) by esterifying an acyl-group to the sn-2 position of the glycerol backbone. PA is then transferred to the inner mitochondrial membrane to continue cardiolipin synthesis. Fourth, magnesium-dependent phosphatidate cytidylyltransferase catalyzes the conversion of PA into CDP-diacylglycerol. Fifth, CDP-diacylglycerol--glycerol-3-phosphate 3-phosphatidyltransferase synthesizes phosphatidylglycerophosphate (PGP). Sixth, phosphatidylglycerophosphatase and protein-tyrosine phosphatase dephosphorylates PGP to form phosphatidylglycerol (PG). Last, cardiolipin synthase catalyzes the synthesis of cardiolipin by transferring a phosphatidyl group from a second CDP-diacylglycerol to PG. It requires a divalent metal cation cofactor.

Reactions among these elements
1. Dihydroxyacetone phosphate + NADH => Glycerol 3-phosphate + NAD; enzyme: Glycerol-3-phosphate dehydrogenase [NAD(+)], cytoplasmic (GPD1)
2. Tetradecanoyl-CoA  + Glycerol 3-phosphate => Coenzyme A + LysoPA(14:0/0:0); enzyme: Glycerol-3-phosphate acyltransferase (GPAM), glycerol-3-phosphate acyltransferase

Proteins
Glycerol-3-phosphate dehydrogenase [NAD(+)], cytoplasmic (GPD1, P21695); 1-Acyl-sn-glycerol-3-phosphate acyltransferase epsilon (AGPAT5, Q9NUQ2); Phosphatidate cytidylyltransferase 2 (CDS2, O95674); CDP-diacylglycerol--glycerol-3-phosphate 3-phosphatidyltransferase, mitochondrial (PGS1, Q32NB8); Phosphatidylglycerophosphatase and protein-tyrosine phosphatase 1 (PTPMT1, Q8WUK0); Cardiolipin synthase (CRLS1, Q9UJA2); Glycerol-3-phosphate acyltransferase

Genes in the diagram
GPAM

Metabolites
CDP-DG(20:0/22:0); Coenzyme A; Cytidine monophosphate; Cytidine triphosphate; Dihydroxyacetone phosphate; Glycerol 3-phosphate; Hydrogen Ion; LysoPA(14:0/0:0); NAD; NADH; Nonadecanoyl-CoA; PG(16:0/16:0); PGP(14:0/19:0); Phosphate; Pyrophosphate; Tetradecanoyl-CoA ; Water

References
PMID 16678169, PMID 21173190, PMID 22409430, PMID 18238778, PMID 24549054, PMID 7772607, PMID 14702039, PMID 17974005